Nicotinate and nicotinamide metabolism in Streptococcus equi subsp. zooepidemicus
Subsystem of 40041.89 (emmamglass/PATHGENN), a genome-scale metabolic model of Streptococcus equi subsp. zooepidemicus. It holds 14 reactions and 15 genes.
The model file names no subsystems; reactions are grouped by the subsystem or pathway that their identifiers have in BiGG, VMH, KEGG or MetaCyc, so a group may be only a fragment of its pathway.
The model names genes by KEGG entries, such as sequ:Q426_03885. These are probably homologs, not this organism's own genes.

reaction | equation | compartment | EC | gene rule | PMID
Rxnbwi-19.X | ATP + NAD <-> NADP + ADP + H+ | cytosol | 2.7.1.23 | sequ:Q426_03885 | -
NAD diphosphatase | H2O + NAD -> AMP + 2 H+ + Nicotinamide ribonucleotide | cytosol | 3.6.1.22, 3.6.1.9 | pbt:ING2E5B_0323 | -
Atp:Nicotinamide-Nucleotide Adenylyltransferase, Nucleus | ATP + Nicotinamide ribonucleotide <-> NAD + PPi | cytosol | 2.7.7.1, 2.7.7.18 | lbw:C3V36_10360 or smf:Smon_0517 or seq:SZO_02870 or mul:MUL_3692 | -
ATP:N-ribosylnicotinamide 5'-phosphotransferase | N-Ribosylnicotinamide + ATP <-> ADP + H+ + Nicotinamide ribonucleotide | cytosol | 2.7.1.22 | smf:Smon_0517 | -
Nicotinamide ribonucleotide phosphohydrolase | H2O + Nicotinamide ribonucleotide <-> Phosphate + N-Ribosylnicotinamide | cytosol | 3.1.3.5 | seq:SZO_08800 or paee:R70331_06225 or sequ:Q426_05275 | -
N-Ribosylnicotinamide:orthophosphate ribosyltransferase | Phosphate + N-Ribosylnicotinamide <-> Nicotinamide + H+ + Ribose 1-phosphate | cytosol | 2.4.2.1 | seq:SZO_08090 | -
Nicotinamidase | H2O + Nicotinamide <-> NH3 + Niacin | cytosol | 3.5.1.19, 3.5.1.4 | ast:Asulf_01056 | -
Nicotinate D-ribonucleoside:orthophosphate ribosyltransferase | Nicotinate D-ribonucleoside + Phosphate <-> Niacin + H+ + Ribose 1-phosphate | cytosol | 2.4.2.1 | seq:SZO_08090 | -
Nicotinate Phosphoribosyltransferase | PPi + Nicotinate ribonucleotide <-> PRPP + Niacin | cytosol | 2.4.2.11 | aaxa:NCTC10138_01451 or sez:Sez_1574 | -
Nicotinamide-D-ribonucleotide amidohydrolase | H2O + Nicotinamide ribonucleotide <-> NH3 + Nicotinate ribonucleotide | cytosol | 3.5.1.42 | seu:SEQ_2153 | -
Atp:Nicotinamide-Nucleotide Adenylyltransferase, Nucleus | Nicotinate ribonucleotide + ATP -> Deamido-NAD + PPi | cytosol | 2.7.7.1, 2.7.7.18 | lbw:C3V36_10360 or smf:Smon_0517 or seq:SZO_02870 or mul:MUL_3692 | -
Nad(+) Synthetase | ATP + NH3 + Deamido-NAD -> NAD + PPi + AMP + 2 H+ | cytosol | 6.3.1.5, 6.3.5.1 | sez:Sez_1573 | -
Deamino-NAD+ nucleotidohydrolase | H2O + Deamido-NAD <-> AMP + 2 H+ + Nicotinate ribonucleotide | cytosol | 3.6.1.22, 3.6.1.9 | pbt:ING2E5B_0323 | -
Nicotinate D-ribonucleotide phosphohydrolase | H2O + Nicotinate ribonucleotide -> Phosphate + Nicotinate D-ribonucleoside | cytosol | 3.1.3.5 | seq:SZO_08800 or paee:R70331_06225 or sequ:Q426_05275 | -

Genes: lbw:C3V36_10360, smf:Smon_0517, seq:SZO_02870, mul:MUL_3692, seq:SZO_08090, seq:SZO_08800, paee:R70331_06225, sequ:Q426_05275, seu:SEQ_2153, ast:Asulf_01056, sequ:Q426_03885, sez:Sez_1573, pbt:ING2E5B_0323, aaxa:NCTC10138_01451, sez:Sez_1574